One subsystem of Lactobacillus brevis strain SF15B (Tjmoutinho/Lactobacillus), a genome-scale metabolic model of Levilactobacillus brevis: 7 reactions and 11 genes.
The model file names no subsystems; reactions are grouped by the subsystem or pathway that their identifiers have in BiGG, VMH, KEGG or MetaCyc, so a group may be only a fragment of its pathway.

1. Propane-1,2-diol hydro-lyase, EC 4.2.1.28
   1,2-Propanediol → H2O + Propanal  (cytosol)
   Genes: 1580_._168_._peg_._400 or 1580_._168_._peg_._398 or 1580_._168_._peg_._399

2. Propane-1,3-diol:NAD+ 1-oxidoreductase, EC 1.1.1.1, 1.1.1.202
   NADH + H+ + Propanal ⇌ NAD + Optal  (cytosol)
   Genes: 1580_._168_._peg_._1270

3. ATP:propanoate phosphotransferase, EC 2.7.2.1, 2.7.2.15
   ATP + Propionate ⇌ ADP + Propionyl phosphate  (cytosol)
   Genes: (1580_._168_._peg_._2302 or 1580_._168_._peg_._712) or 1580_._168_._peg_._386

4. propanoyl-CoA:phosphate propanoyltransferase, EC 2.3.1.-, 2.3.1.222, 2.3.1.8
   Phosphate + Propionyl-CoA ⇌ CoA + Propionyl phosphate  (cytosol)
   Genes: 1580_._168_._peg_._41

5. (S)-Methylmalonyl-CoA hydrolase, EC 3.1.2.17
   H2O + D-methylmalonyl-CoA ⇌ CoA + H+ + Methylmalonate  (cytosol)
   Genes: 1580_._168_._peg_._574

6. 2-Hydroxybutyrate:NAD+ oxidoreductase, EC 1.1.1.27
   NAD + 2-Hydroxybutyrate ⇌ NADH + H+ + 2-Oxobutyrate  (cytosol)
   Genes: 1580_._168_._peg_._1364 or 1580_._168_._peg_._2144

7. propanoyl-CoA:formate C-propanoyltransferase, EC 2.3.1.-, 2.3.1.54
   CoA + 2-Oxobutyrate → Formate + Propionyl-CoA  (cytosol)

Subsystem: Propanoate metabolism